Sinorhizobium_meliloti_1021_SEED_model (diCenzo-GC/Tn-Core): Glycolysis / Gluconeogenesis
Organism: Sinorhizobium meliloti 1021
19 reactions and 32 genes.
The model file names no subsystems; reactions are grouped by the subsystem or pathway that their identifiers have in BiGG, VMH, KEGG or MetaCyc, so a group may be only a fragment of its pathway.

1. 2-Phospho-D-glycerate hydro-lyase (rxn00459_c0), EC 4.2.1.11
   2-Phospho-D-glycerate <-> H2O + Phosphoenolpyruvate  (cytosol_0)
   Genes: smc01028

2. ATP:pyruvate O2-phosphotransferase (rxn00148_c0), EC 2.7.1.40
   ATP + Pyruvate <-> Phosphoenolpyruvate + ADP  (cytosol_0)
   Genes: smc04005

3. alpha-D-Glucose 1-phosphate 1,6-phosphomutase (rxn00704_c0), EC 5.4.2.2
   Glucose-1-phosphate <-> D-glucose-6-phosphate  (cytosol_0)
   Genes: smc03925

4. alpha-D-Glucose 6-phosphate ketol-isomerase (rxn01977_c0), EC 5.1.3.15
   D-glucose-6-phosphate <-> beta-D-Glucose 6-phosphate  (cytosol_0)
   Genes: smc02163

5. beta-D-Glucose 6-phosphate ketol-isomerase (rxn02380_c0), EC 5.3.1.9
   beta-D-Glucose 6-phosphate <-> D-fructose-6-phosphate  (cytosol_0)
   Genes: smc02163

6. ATP:D-glucose 6-phosphotransferase (rxn01169_c0), EC 2.7.1.1
   ATP + beta-D-Glucose <-> beta-D-Glucose 6-phosphate + ADP  (cytosol_0)
   Genes: smc02835

7. alpha-D-Glucose 1-epimerase (rxn01171_c0), EC 5.1.3.3
   D-Glucose <-> beta-D-Glucose  (cytosol_0)
   Genes: smc03798

8. Ethanol:NAD+ oxidoreductase (rxn00543_c0), EC 1.1.1.1
   Ethanol + NAD <-> H+ + NADH + Acetaldehyde  (cytosol_0)
   Genes: smc00105 or smc00680 or smc01816 or smc03929 or sma1296 or smc04270 or sma0263 or smc01582

9. Acetaldehyde:NAD+ oxidoreductase (rxn00506_c0), EC 1.2.1.3
   H2O + NAD + Acetaldehyde -> 2 H+ + NADH + Acetate  (cytosol_0)
   Genes: sma0796 or sma0220

10. Acetate:CoA ligase (AMP-forming) (rxn00175_c0), EC 6.2.1.1
   H+ + ATP + Acetate + CoA <-> AMP + PPi + Acetyl-CoA  (cytosol_0)
   Genes: smc04093 or smc04095 or smc00741

11. acetyl-CoA:enzyme N6-(dihydrolipoyl)lysine S-acetyltransferase (rxn01871_c0), EC 2.3.1.12
   Dihydrolipoamide + Acetyl-CoA <-> CoA + S-Acetyldihydrolipoamide  (cytosol_0)
   Genes: smc01032

12. 2-(alpha-Hydroxyethyl)thiamine diphosphate:lipoamide (rxn02342_c0), EC 1.2.4.1
   Lipoamide + 2-Hydroxyethyl-ThPP <-> S-Acetyldihydrolipoamide + TPP  (cytosol_0)
   Genes: smc01031 and smc01030

13. pyruvate:thiamin diphosphate acetaldehydetransferase (rxn00011_c0), EC 2.2.1.6
   H+ + Pyruvate + TPP -> 2-Hydroxyethyl-ThPP + CO2  (cytosol_0)
   Genes: (smc01431 and smc01430) or (smc01031 and smc01030)

14. 2-Phospho-D-glycerate 2,3-phosphomutase (rxn01106_c0), EC 5.4.2.4
   2-Phospho-D-glycerate <-> 3-Phosphoglycerate  (cytosol_0)
   Genes: smc02838 or smc00006 or sma0527

15. ATP:3-phospho-D-glycerate 1-phosphotransferase (rxn01100_c0), EC 2.7.2.3
   H+ + ATP + 3-Phosphoglycerate <-> ADP + 1,3-Bisphospho-D-glycerate  (cytosol_0)
   Genes: smc03981

16. D-Glyceraldehyde-3-phosphate:NADP+ oxidoreductase(phosphorylating) (rxn00782_c0), EC 1.2.1.13
   1,3-Bisphospho-D-glycerate + NADPH -> Glyceraldehyde3-phosphate + NADP + Phosphate  (cytosol_0)
   Genes: smc03979

17. D-Glyceraldehyde-3-phosphate:NAD+ oxidoreductase(phosphorylating) (rxn00781_c0), EC 1.2.1.13
   Glyceraldehyde3-phosphate + Phosphate + NAD <-> NADH + 1,3-Bisphospho-D-glycerate  (cytosol_0)
   Genes: smc03979

18. D-Glyceraldehyde-3-phosphate ketol-isomerase (rxn00747_c0), EC 5.3.1.1
   Glyceraldehyde3-phosphate <-> Glycerone-phosphate  (cytosol_0)
   Genes: smc01614 or smc01023

19. ATP:oxaloacetate carboxy-lyase (transphosphorylating) (rxn00247_c0), EC 4.1.1.49
   H+ + ATP + Oxaloacetate -> CO2 + Phosphoenolpyruvate + ADP  (cytosol_0)
   Genes: smc02562

Genes: smc01028, smc03925, smc03798, sma0796, sma0220, smc02163, smc03979, smc01431, smc01430, smc01031, smc01030, smc04093, smc04095, smc00741, smc02835, smc00105, smc00680, smc01816, smc03929, sma1296, smc04270, sma0263, smc01582, smc01032, smc02838, smc00006, sma0527, smc04005, smc02562, smc03981, smc01614, smc01023